Nucleotide metabolism in Homo sapiens
Subsystem of blankName (saracardoso/Metabolic_Models), a genome-scale metabolic model of Homo sapiens. It holds 118 reactions and 159 genes.

1. MAR03965, EC 3.6.1.23
   dUDP + H2O => dUMP + H+ + Pi  (cytosol)
   Genes: DUT

2. MAR03966, EC 3.6.1.19
   ATP + H2O => AMP + H+ + PPi  (mitochondria)
   Genes: ITPA

3. MAR03967, EC 2.7.4.14
   CDP + GDP <=> CMP + GTP  (cytosol)
   Genes: CMPK1

4. MAR03968, EC 2.7.4.9
   ADP + dUDP => ATP + dUMP  (cytosol)
   Genes: DTYMK Closed in the default model.

5. MAR03999, EC 3.6.1.5
   ADP + H2O => AMP + H+ + Pi  (extracellular)
   Genes: ENTPD1 or ENTPD3 or ENTPD8
   Evidence: PMID 11278936 Closed in the default model.

6. MAR04024, EC 2.7.4.14, 2.7.4.25
   ADP + CDP <=> ATP + CMP  (cytosol)
   Genes: CMPK1
   Evidence: PMID 10462544, 11912132, 132087, 7581800, 8867780

7. MAR04026, EC 2.7.4.14
   ADP + CDP <=> ATP + CMP  (mitochondria)
   Genes: CMPK2
   Evidence: PMID 10462544, 11912132, 132087, 7581800, 8867780

8. MAR04054, EC 2.7.1.21
   ATP + thymidine => ADP + dTMP + H+  (cytosol)
   Genes: TK1
   Evidence: PMID 1063125, 14519855, 3457791

9. MAR04061, EC 3.6.1.39, 3.6.1.5
   H2O + UTP => H+ + Pi + UDP  (extracellular)
   Genes: ENTPD1 or ENTPD3 or ENTPD8
   Evidence: PMID 15652174, 16752921, 17095758

10. MAR04083
   adenosine + ATP => ADP + AMP + H+  (mitochondria)
   Genes: ADK or DCK

11. MAR04136, EC 3.6.5.1, 3.6.5.2, 3.6.5.3, 3.6.5.4, 3.6.5.5, 3.6.5.6
   GTP + H2O => GDP + H+ + Pi  (extracellular)
   Genes: ENTPD2 or DNM2 or DNM1L or EEF1A2 or DNM1 or ENTPD1 or EFL1 or EEF1A1 or GFM2 or EEF2 or ENTPD3 or GFM1 or CANT1 or TUFM or ENTPD5 or ENTPD8 or ENTPD4 or ENTPD6 or DNM3
   Evidence: PMID 15652174, 16752921, 17095758

12. MAR04180, EC 2.7.1.48
   ATP + cytidine => ADP + CMP + H+  (cytosol)
   Genes: UCK1 or UCK2 or UCKL1
   Evidence: PMID 132087, 64250 Closed in the default model.

13. MAR04185, EC 2.7.7.4
   ATP + H+ + sulfate => adenylyl sulfate + PPi  (cytosol)
   Genes: PAPSS1 or PAPSS2
   Evidence: PMID 10679223 Closed in the default model.

14. MAR04186, EC 2.7.1.25
   adenylyl sulfate + ATP => ADP + H+ + PAPS  (cytosol)
   Genes: PAPSS1 or PAPSS2
   Evidence: PMID 10679223, 11931637 Closed in the default model.

15. MAR04342, EC 3.6.1.5, 3.6.1.6
   H2O + IDP => H+ + IMP + Pi  (extracellular)
   Genes: ENTPD2 or ENTPD1 or ENTPD3 or CANT1 or ENTPD5 or ENTPD8 or ENTPD4 or ENTPD6
   Evidence: PMID 15652174, 16752921, 17095758 Closed in the default model.

16. MAR04344, EC 1.3.1.1
   5,6-Dihydrouracil + NAD+ => H+ + NADH + uracil  (cytosol)
   Evidence: PMID 1260500 Closed in the default model.

17. MAR04680, EC 2.4.2.3
   2-deoxy-D-ribose-1-phosphate + uracil => deoxyuridine + Pi  (cytosol)
   Genes: UPP2 or UPP1
   Evidence: PMID 14038100, 14156740, 6198074, 7838140 Closed in the default model.

18. MAR04641, EC 2.7.1.21
   ATP + deoxyuridine => ADP + dUMP + H+  (cytosol)
   Genes: TK1
   Evidence: PMID 1063125, 16630572, 3457791 Closed in the default model.

19. MAR04483, EC 2.7.1.21
   ATP + thymidine => ADP + dTMP + H+  (mitochondria)
   Genes: TK2
   Evidence: PMID 1063125, 14519855, 3457791

20. MAR04516, EC 3.6.1.12
   dCDP + H2O => dCMP + H+ + Pi  (cytosol)
   Genes: DCTPP1
   Evidence: PMID 6121703

21. MAR04507, EC 3.5.4.12
   dCMP + H2O => dUMP + NH3  (cytosol)
   Genes: DCTD
   Evidence: PMID 8448179

22. MAR08450, EC 2.7.4.14
   dCDP + dGDP <=> dCMP + dGTP  (cytosol)
   Genes: CMPK1

23. MAR08452, EC 2.7.4.14
   2 dCDP <=> dCMP + dCTP  (cytosol)
   Genes: CMPK1

24. MAR08454, EC 2.7.4.14
   dADP + dCDP <=> dATP + dCMP  (cytosol)
   Genes: CMPK1

25. MAR07160, EC 2.7.7.7
   0.3 dATP + 0.2 dCTP + 0.2 dGTP + 0.3 dTTP => DNA + PPi  (cytosol)
   Genes: (POLE4 and POLE3) or (POLD1 and POLD3 and POLD2 and POLD4) or (POLA2 and POLA1) or (POLA2 and POLD1 and POLD3 and POLE2 and POLA1 and POLD2 and POLE4 and POLE3 and POLD4 and POLE) or REV3L or POLQ or POLB or POLI or RFC5 or TENT4A or POLK or POLM or POLN or MYBBP1A or POLG or POLL or POLH or POLG2

26. MAR07163, EC 3.1.11.2
   DNA + H2O => 0.3 dAMP + 0.2 dCMP + 0.2 dGMP + 0.3 dTMP + H+  (cytosol)
   Genes: (RAD1 and RAD9A) or ATRIP or TREX2 or TREX1

27. MAR08456, EC 2.7.4.14
   dCDP + UDP <=> dCMP + UTP  (cytosol)
   Genes: CMPK1

28. MAR08463, EC 2.7.4.14
   CDP + dCDP <=> CTP + dCMP  (cytosol)
   Genes: CMPK1

29. MAR07161, EC 2.7.7.6, 2.7.7.19, 2.7.7.52
   0.18 ATP + 0.3 CTP + 0.34 GTP + 0.18 UTP => PPi + RNA  (cytosol)
   Genes: (POLR3G or POLR3GL) and (PAPOLA or PAPOLG or TENT2 or PAPOLB) and (TUT7 or TUT4 or TUT1) and POLR2J and POLR3B and POLR2B and POLR3E and POLR1H and POLR1A and POLR2E and POLRMT and POLR2F and POLR3H and POLR2C and POLR2I and MTPAP and POLR1B and POLR3F and POLR1E and POLR2D and POLR2K and POLR3A and POLR3K and POLR2H and POLR2G and POLR3D and POLR1C and POLR2L and POLR2A and POLR3C and POLR1D Closed in the default model.

30. MAR07164, EC 3.1.11.2
   H2O + RNA => 0.18 AMP + 0.3 CMP + 0.34 GMP + H+ + 0.18 UMP  (cytosol)
   Genes: (RAD1 and RAD9A) or ATRIP or TREX2 or TREX1

31. MAR07863, EC 2.7.4.14
   CDP + UDP <=> CTP + UMP  (cytosol)
   Genes: CMPK1

32. MAR08465, EC 2.7.4.14
   2 CDP <=> CMP + CTP  (cytosol)
   Genes: CMPK1

33. MAR07865, EC 2.7.4.14
   2 UDP <=> UMP + UTP  (cytosol)
   Genes: CMPK1

34. MAR07867, EC 2.7.4.14
   GDP + UDP <=> GTP + UMP  (cytosol)
   Genes: CMPK1

35. MAR07869, EC 2.7.4.14
   dADP + UDP <=> dATP + UMP  (cytosol)
   Genes: CMPK1

36. MAR08469, EC 2.7.4.14
   CDP + dADP <=> CMP + dATP  (cytosol)
   Genes: CMPK1

37. MAR07871, EC 2.7.4.14
   dCDP + UDP <=> dCTP + UMP  (cytosol)
   Genes: CMPK1

38. MAR08471, EC 2.7.4.14
   CDP + dCDP <=> CMP + dCTP  (cytosol)
   Genes: CMPK1

39. MAR07873, EC 2.7.4.14
   dGDP + UDP <=> dGTP + UMP  (cytosol)
   Genes: CMPK1

40. MAR08448, EC 2.7.4.14
   CDP + dGDP <=> CMP + dGTP  (cytosol)
   Genes: CMPK1

41. MAR08467, EC 2.7.4.14
   CDP + UDP <=> CMP + UTP  (cytosol)
   Genes: CMPK1

42. MAR04601, EC 2.7.1.113
   ATP + deoxyguanosine => ADP + dGMP + H+  (mitochondria)
   Genes: DGUOK
   Evidence: PMID 15748706 Closed in the default model.

43. MAR04633, EC 2.7.1.76
   ATP + deoxyadenosine => ADP + dAMP + H+  (cytosol)
   Genes: ADA
   Evidence: PMID 11812127, 202960

44. MAR04806, EC 2.1.2.2
   10-formyl-THF + GAR => H+ + N-formyl-GAR + THF  (cytosol)
   Genes: GART
   Evidence: PMID 11381136, 4084560, 9265631

45. MAR05394, EC 3.5.4.15
   guanosine + H2O => NH3 + xanthosine  (cytosol)
   Evidence: PMID 10348987, 14725335 Closed in the default model.

46. MAR07162, EC 2.7.7.8
   0.18 ADP + 0.3 CDP + 0.34 GDP + 0.18 UDP => Pi + RNA  (cytosol)
   Genes: (POLR3G or POLR3GL) and (PAPOLA or PAPOLG or TENT2 or PAPOLB) and (TUT7 or TUT4 or TUT1) and POLR2J and POLR3B and POLR2B and POLR3E and POLR1H and POLR1A and POLR2E and POLRMT and POLR2F and POLR3H and POLR2C and POLR2I and MTPAP and POLR1B and POLR3F and POLR1E and POLR2D and POLR2K and POLR3A and POLR3K and POLR2H and POLR2G and POLR3D and POLR1C and POLR2L and POLR2A and POLR3C and POLR1D

47. MAR07713, EC 3.1.3.5
   AMP + H2O => adenosine + Pi  (lysosome)
   Genes: NT5C2 or NT5C1A or NT5C3A or NT5C or NT5E or NT5C3B or NT5C1B or NT5M or NT5C1B-RDH14 Closed in the default model.

48. MAR07716, EC 3.1.3.5
   H2O + UMP => Pi + uridine  (lysosome)
   Genes: NT5C2 or NT5C1A or NT5C3A or NT5C or NT5E or NT5C3B or NT5C1B or NT5M or NT5C1B-RDH14 Closed in the default model.

49. MAR07721, EC 3.1.3.5
   CMP + H2O => cytidine + Pi  (lysosome)
   Genes: NT5C2 or NT5C1A or NT5C3A or NT5C or NT5E or NT5C3B or NT5C1B or NT5M or NT5C1B-RDH14 Closed in the default model.

50. MAR07725, EC 3.1.3.-
   dTMP + H2O => Pi + thymidine  (lysosome)
   Genes: NT5C2 or NT5C1A or NT5C3A or NT5C or NT5E or NT5C3B or NT5C1B or NT5M or NT5C1B-RDH14 Closed in the default model.

51. MAR07728, EC 3.1.3.5
   GMP + H2O => guanosine + Pi  (lysosome)
   Genes: NT5C2 or NT5C1A or NT5C3A or NT5C or NT5E or NT5C3B or NT5C1B or NT5M or NT5C1B-RDH14 Closed in the default model.

52. MAR07800, EC 2.7.4.3
   ADP + GDP => AMP + GTP  (cytosol)
   Genes: AK5 Closed in the default model.

53. MAR07801, EC 2.7.4.10
   ADP + GDP <=> AMP + GTP  (mitochondria)
   Genes: AK3

54. MAR07802, EC 2.7.4.3
   2 dADP => dAMP + dATP  (cytosol)
   Genes: AK5 Closed in the default model.

55. MAR07866, EC 2.7.4.14
   2 UDP <=> UMP + UTP  (nucleus)
   Genes: CMPK1

56. MAR07864, EC 2.7.4.14
   CDP + UDP <=> CTP + UMP  (nucleus)
   Genes: CMPK1

57. MAR07885, EC 2.7.4.6
   ADP + CTP => ATP + CDP  (nucleus)
   Genes: NME1-NME2 or NME1 or NME2 Closed in the default model.

58. MAR08449, EC 2.7.4.14
   CDP + dGDP <=> CMP + dGTP  (nucleus)
   Genes: CMPK1

59. MAR07874, EC 2.7.4.14
   dGDP + UDP <=> dGTP + UMP  (nucleus)
   Genes: CMPK1

60. MAR07888, EC 2.7.4.6
   ADP + dGTP => ATP + dGDP  (nucleus)
   Genes: NME1-NME2 or NME1 or NME2 Closed in the default model.

61. MAR08451, EC 2.7.4.14
   dCDP + dGDP <=> dCMP + dGTP  (nucleus)
   Genes: CMPK1

62. MAR08453, EC 2.7.4.14
   2 dCDP <=> dCMP + dCTP  (nucleus)
   Genes: CMPK1

63. MAR08455, EC 2.7.4.14
   dADP + dCDP <=> dATP + dCMP  (nucleus)
   Genes: CMPK1

64. MAR07870, EC 2.7.4.14
   dADP + UDP <=> dATP + UMP  (nucleus)
   Genes: CMPK1

65. MAR07892, EC 2.7.4.6
   ADP + dATP => ATP + dADP  (nucleus)
   Genes: NME1-NME2 or NME1 or NME2 Closed in the default model.

66. MAR08470, EC 2.7.4.14
   CDP + dADP <=> CMP + dATP  (nucleus)
   Genes: CMPK1

67. MAR07868, EC 2.7.4.14
   GDP + UDP <=> GTP + UMP  (nucleus)
   Genes: CMPK1

68. MAR07872, EC 2.7.4.14
   dCDP + UDP <=> dCTP + UMP  (nucleus)
   Genes: CMPK1

69. MAR07891, EC 2.7.4.6
   ADP + dCTP => ATP + dCDP  (nucleus)
   Genes: NME1-NME2 or NME1 or NME2 Closed in the default model.

70. MAR08457, EC 2.7.4.14
   dCDP + UDP <=> dCMP + UTP  (nucleus)
   Genes: CMPK1

71. MAR08459, EC 2.7.4.14
   ADP + dCDP <=> ATP + dCMP  (nucleus)
   Genes: CMPK1

72. MAR08460, EC 2.7.4.14
   CDP + dCDP <=> CTP + dCMP  (nucleus)
   Genes: CMPK1

73. MAR08466, EC 2.7.4.14
   2 CDP <=> CMP + CTP  (nucleus)
   Genes: CMPK1

74. MAR08462, EC 2.7.4.14
   dCDP + GDP <=> dCMP + GTP  (nucleus)
   Genes: CMPK1

75. MAR08478, EC 2.7.1.74
   ADP + dCMP + H+ <=> ATP + deoxycytidine  (nucleus)
   Genes: DCK

76. MAR08479, EC 2.7.1.74
   dCMP + H+ + UDP <=> deoxycytidine + UTP  (nucleus)
   Genes: DCK

77. MAR08480, EC 3.5.4.5
   deoxycytidine + H2O => deoxyuridine + NH3  (nucleus)
   Genes: AICDA Closed in the default model.

78. MAR07884, EC 2.7.4.6
   ADP + UTP => ATP + UDP  (nucleus)
   Genes: NME1-NME2 or NME1 or NME2 Closed in the default model.

79. MAR08468, EC 2.7.4.14
   CDP + UDP <=> CMP + UTP  (nucleus)
   Genes: CMPK1

80. MAR08472, EC 2.7.4.14
   CDP + dCDP <=> CMP + dCTP  (nucleus)
   Genes: CMPK1

81. MAR07876, EC 2.7.4.14
   ADP + UDP <=> ATP + UMP  (nucleus)
   Genes: CMPK1

82. MAR08458, EC 2.7.4.14
   ADP + CDP <=> ATP + CMP  (nucleus)
   Genes: CMPK1

83. MAR08464, EC 2.7.4.14
   CDP + GDP <=> CMP + GTP  (nucleus)
   Genes: CMPK1

84. MAR07875, EC 2.7.4.14
   ADP + UDP => ATP + UMP  (mitochondria)
   Genes: CMPK2 Closed in the default model.

85. MAR07717
   H2O + UMP => Pi + uridine  (mitochondria)
   Genes: NT5C2 or NT5C1A or NT5C3A or NT5C or NT5E or NT5C3B or NT5C1B or NT5M or NT5C1B-RDH14 Closed in the default model.

86. MAR07878, EC 2.7.4.6
   ADP + dITP => ATP + dIDP  (cytosol)
   Genes: NME1-NME2 or NME3 or NME4 or NME5 or NME7 or NME6 or NME1 or NME2 Closed in the default model.

87. MAR07879, EC 3.6.1.19
   dITP + H2O => dIMP + H+ + PPi  (cytosol)
   Genes: ITPA

88. MAR07880, EC 3.1.3.-
   dIMP + H2O => deoxyinosine + Pi  (cytosol)
   Genes: NT5C

89. MAR07881, EC 2.7.4.6
   ADP + dITP => ATP + dIDP  (nucleus)
   Genes: NME1-NME2 or NME1 or NME2 Closed in the default model.

90. MAR07882, EC 2.7.4.6
   ADP + GTP => ATP + GDP  (nucleus)
   Genes: NME1-NME2 or NME1 or NME2 Closed in the default model.

91. MAR07883, EC 2.7.4.6
   ADP + UTP => ATP + UDP  (mitochondria)
   Genes: NME1-NME2 or NME3 or NME4 or NME5 or NME7 or AK9 or NME6 or NME1 or NME2 Closed in the default model.

92. MAR07886, EC 2.7.4.6
   ADP + dTTP => ATP + dTDP  (mitochondria)
   Genes: NME1-NME2 or NME3 or NME4 or NME5 or NME7 or AK9 or NME6 or NME1 or NME2 Closed in the default model.

93. MAR07887, EC 2.7.4.6
   ADP + dTTP => ATP + dTDP  (nucleus)
   Genes: NME1-NME2 or NME1 or NME2 Closed in the default model.

94. MAR07889, EC 2.7.4.6
   ADP + dUTP => ATP + dUDP  (nucleus)
   Genes: NME1-NME2 or NME1 or NME2 Closed in the default model.

95. MAR07890, EC 2.7.4.6
   ADP + dCTP => ATP + dCDP  (mitochondria)
   Genes: NME1-NME2 or NME3 or NME4 or NME5 or NME7 or AK9 or NME6 or NME1 or NME2 Closed in the default model.

96. MAR07893, EC 2.7.4.6
   ADP + ITP => ATP + IDP  (nucleus)
   Genes: NME1-NME2 or NME1 or NME2 Closed in the default model.

97. MAR08083, EC 3.1.4.35
   cGMP + H2O => GMP + H+  (nucleus)
   Genes: PDE4A or PDE8A or PDE6C or PDE4C or PDE10A or PDE8B or PDE4D or PDE1A or PDE1B or PDE11A or PDE6A or PDE6B or IL18BP or PDE5A or PDE6H or PDE3B or PDE1C or PDE6D or PDE9A or PDE7B or PDE3A or PDE4B or PDE6G or PDE2A or PDE7A Closed in the default model.

98. MAR08085, EC 3.1.4.17
   cGMP + H2O => GMP + H+  (Golgi apparatus)
   Genes: PDE4A or PDE8A or PDE6C or PDE4C or PDE10A or PDE8B or PDE4D or PDE1A or PDE1B or PDE11A or PDE6A or PDE6B or IL18BP or PDE5A or PDE6H or PDE3B or PDE1C or PDE6D or PDE9A or PDE7B or PDE3A or PDE4B or PDE6G or PDE2A or PDE7A Closed in the default model.

99. MAR08087, EC 3.1.4.17
   cAMP + H2O => AMP + H+  (Golgi apparatus)
   Genes: PDE4A or PDE8A or PDE6C or PDE4C or PDE10A or PDE8B or PDE4D or PDE1A or PDE1B or PDE11A or PDE6A or PDE6B or IL18BP or PDE5A or PDE6H or PDE3B or PDE1C or PDE6D or PDE9A or PDE7B or PDE3A or PDE4B or PDE6G or PDE2A or PDE7A Closed in the default model.

100. MAR08443, EC 3.6.1.13
   ADP-glucose + H2O => AMP + glucose-1-phosphate + 2 H+  (cytosol)
   Genes: NUDT5 or ADPRM or NUDT9 Closed in the default model.

101. MAR08444, EC 3.6.1.13
   ADP-mannose + H2O => AMP + 2 H+ + mannose-1-phosphate  (cytosol)
   Genes: NUDT5 or ADPRM or NUDT9 Closed in the default model.

102. MAR08445
   ATP + cytidine => ADP + CMP + H+  (mitochondria)
   Genes: UCK1 or UCK2 or UCKL1 Closed in the default model.

103. MAR08446, EC 3.5.4.5
   cytidine + H2O => NH3 + uridine  (nucleus)
   Genes: AICDA Closed in the default model.

104. MAR08461, EC 2.7.4.3
   dCDP + GDP => dCMP + GTP  (cytosol)
   Genes: AK5 Closed in the default model.

105. MAR08473, EC 3.5.4.4
   deoxyadenosine + H2O => deoxyinosine + NH3  (extracellular)
   Genes: ADA

106. MAR08474, EC 3.6.1.5, 3.6.1.6, 3.6.1.42
   ATP + 2 H2O => AMP + 2 H+ + 2 Pi  (extracellular)
   Genes: ENTPD2 or ENTPD1 or ENTPD3 or CANT1 or ENTPD5 or ENTPD8 or ENTPD4 or ENTPD6 Closed in the default model.

107. MAR08477
   ADP + dCMP + H+ <=> ATP + deoxycytidine  (mitochondria)
   Genes: DCK

108. MAR08481
   dADP + dGDP => dATP + dGMP  (mitochondria) Closed in the default model.

109. MAR08482, EC 1.8.1.9
   H+ + NADPH + oxidized thioredoxin => NADP+ + thioredoxin  (mitochondria)
   Genes: TXNRD2 or TXNRD3 or TXNRD1 Closed in the default model.

110. MAR08483, EC 3.6.1.23
   dUTP + H2O => dUMP + H+ + PPi  (nucleus)
   Genes: DUT

111. MAR08485, EC 3.6.1.6
   H2O + UDP => H+ + Pi + UMP  (Golgi apparatus)
   Genes: CANT1 or ENTPD4 or ENTPD6

112. MAR08486, EC 2.4.2.1
   adenosine + Pi <=> adenine + ribose-1-phosphate  (cytosol)
   Genes: PNP

113. MAR08487, EC 3.1.3.5
   H2O + UMP => Pi + uridine  (extracellular)
   Genes: NT5C3A or NT5E

114. MAR08488, EC 3.6.1.19
   H2O + XTP => H+ + PPi + xanthosine-5-phosphate  (cytosol)
   Genes: ITPA

115. MAR08489, EC 3.6.1.19
   H2O + ITP => H+ + IMP + PPi  (cytosol)
   Genes: ITPA

116. MAR04640, EC 2.7.4.4, 2.7.4.9
   ATP + dUMP => ADP + dUDP  (mitochondria)
   Genes: DTYMK
   Evidence: PMID 13363863, 13363863 Closed in the default model.

117. MAR06625, EC 2.7.1.21
   ATP + deoxyuridine => ADP + dUMP + H+  (mitochondria)
   Genes: TK2 Closed in the default model.

118. MAR06626, EC 3.1.3.-
   dUMP + H2O => deoxyuridine + Pi  (mitochondria)
   Genes: NT5C or NT5M Closed in the default model.

Genes: DUT, ITPA, CMPK1, DTYMK, ENTPD1, ENTPD3, ENTPD8, CMPK2, TK1, ADK, DCK, ENTPD2, DNM2, DNM1L, EEF1A2, DNM1, EFL1, EEF1A1, GFM2, EEF2, GFM1, CANT1, TUFM, ENTPD5, ENTPD4, ENTPD6, DNM3, UCK1, UCK2, UCKL1, PAPSS1, PAPSS2, TK2, DCTD, DCTPP1, DGUOK, ADA, UPP2, UPP1, GART, NT5C, NT5M, POLE4, POLE3, POLD1, POLD3, POLD2, POLD4, POLA2, POLA1, POLE2, POLE, REV3L, POLQ, POLB, POLI, RFC5, TENT4A, POLK, POLM, POLN, MYBBP1A, POLG, POLL, POLH, POLG2, POLR3G, POLR3GL, PAPOLA, PAPOLG, TENT2, PAPOLB, TUT7, TUT4, TUT1, POLR2J, POLR3B, POLR2B, POLR3E, POLR1H, POLR1A, POLR2E, POLRMT, POLR2F, POLR3H, POLR2C, POLR2I, MTPAP, POLR1B, POLR3F, POLR1E, POLR2D, POLR2K, POLR3A, POLR3K, POLR2H, POLR2G, POLR3D, POLR1C, POLR2L, POLR2A, POLR3C, POLR1D, RAD1, RAD9A, ATRIP, TREX2, TREX1, NT5C2, NT5C1A, NT5C3A, NT5E, NT5C3B, NT5C1B, NT5C1B-RDH14, AK5, AK3, NME1-NME2, NME3, NME4, NME5, NME7, NME6, NME1, NME2, AK9, PDE4A, PDE8A, PDE6C, PDE4C, PDE10A, PDE8B, PDE4D, PDE1A, PDE1B, PDE11A, PDE6A, PDE6B, IL18BP, PDE5A, PDE6H, PDE3B, PDE1C, PDE6D, PDE9A, PDE7B, PDE3A, PDE4B, PDE6G, PDE2A, PDE7A, NUDT5, ADPRM, NUDT9, AICDA, TXNRD2, TXNRD3, TXNRD1, PNP